Nucleotide Metabolism in an organism or community that the file does not name
Subsystem of SRR9220193.asm1 (Gibbons-Lab/2021_microbiome_course_data), a genome-scale metabolic model of an organism or community that the file does not name. It holds 50 reactions and 21 genes.
The model file names no subsystems; reactions are grouped by the subsystem or pathway that their identifiers have in BiGG, VMH, KEGG or MetaCyc, so a group may be only a fragment of its pathway.

1. Adenylate kinase (Inorganic triphosphate) (ADK2), EC 2.7.4.3
   AMP + Inorganic triphosphate <-> ADP + Diphosphate  (cytosol)
   Genes: k141_182_23

2. Adenylate kinase (Inorganic triphosphate) (ADK2_1)
   AMP + Inorganic triphosphate <-> ADP + Diphosphate  (cytosol)
   Genes: k141_182_23

3. ADPribose diphosphatase (ADPRDP_1)
   ADPribose + H2O -> AMP + Alpha-D-Ribose 5-phosphate + 2 H+  (cytosol)
   Genes: k141_106_65

4. NCAIR synthetase and NCAIR mutase (AIRC4)
   5-amino-1-(5-phospho-D-ribosyl)imidazole + ATP + Bicarbonate -> 5-amino-1-(5-phospho-D-ribosyl)imidazole-4-carboxylate + ADP + H+ + Phosphate  (cytosol)
   Genes: k141_180_73 and k141_180_74

5. ATP pyridoxal 5'-phosphotransferase (ATPX5P)
   ATP + Pyridoxamine -> ADP + Pyridoxamine 5'-phosphate + H+  (cytosol)
   Genes: k141_49_137

6. Carbamate kinase (CBMKr2)
   ATP + CO2 + Ammonium -> ADP + Carbamoyl phosphate + 2 H+  (cytosol)
   Genes: k141_79_35

7. Aspartate carbamoyltransferase (ASPCT_2)
   L-Aspartate + Carbamoyl phosphate -> N-Carbamoyl-L-aspartate + H+ + Phosphate  (cytosol)
   Genes: k141_62_11

8. DTTP cytidine 5'-phosphotransferase (CDDTPP)
   Cytidine + DTTP <-> CMP + DTDP + H+  (cytosol)
   Genes: k141_92_48

9. NAD kinase dTTP (NADKd)
   DTTP + NAD+ <-> DTDP + NADP+ + H+  (cytosol)
   Genes: k141_111_50

10. CMP deaminase (CMPDAi), EC 3.5.4.12
   CMP + H2O + H+ -> Ammonium + UMP  (cytosol)
   Genes: k141_180_34

11. CTP synthase  NH3 (CTPS1), EC 6.3.4.2
   ATP + Ammonium + UTP -> ADP + CTP + 2 H+ + Phosphate  (cytosol)
   Genes: k141_57_9

12. Cytidine kinase (ATP) (CYTDK1_1)
   ATP + Cytidine -> ADP + CMP + H+  (cytosol)
   Genes: k141_92_48

13. Cytidine kinase (GTP) (CYTDK2_1)
   Cytidine + GTP -> CMP + GDP + H+  (cytosol)
   Genes: k141_92_48

14. Cytidylate kinase (dCMP,dGTP) (CYTK11_1)
   Cytidine + DGTP <-> CMP + DGDP + H+  (cytosol)
   Genes: k141_92_48

15. DATP cytidine 5'-phosphotransferase (DACTPP)
   Cytidine + DATP -> CMP + DADP + H+  (cytosol)
   Genes: k141_92_48

16. Deoxyadenosine kinase (DADNK_1)
   ATP + Deoxyadenosine -> ADP + DAMP + H+  (cytosol)
   Genes: k141_133_5

17. DATP uridine 5'-phosphotransferase (DAUPP)
   DATP + Uridine -> DADP + UMP + H+  (cytosol)
   Genes: k141_92_48

18. DCTP cytidine 5'-phosphotransferase (DCPP)
   Cytidine + DCTP -> CMP + DCDP + H+  (cytosol)
   Genes: k141_92_48

19. ATP deoxyguanosine 5'-phosphotransferase (DGNSK_1)
   ATP + Deoxyguanosine -> ADP + DGMP + H+  (cytosol)
   Genes: k141_133_5

20. DGTP uridine 5'-phosphotransferase (DGUPP)
   DGTP + Uridine -> DGDP + UMP + H+  (cytosol)
   Genes: k141_92_48

21. Dihydoorotic acid dehydrogenase NAD (DHORD6)
   (S)-Dihydroorotate + NAD+ -> H+ + NADH + Orotate  (cytosol)
   Genes: k141_62_6 and k141_62_7

22. Deoxyribokinase (DRBK_1)
   ATP + Deoxyribose -> 2-Deoxy-D-ribose 5-phosphate + ADP + H+  (cytosol)
   Genes: k141_106_45

23. DTTP uridine 5'-phosphotransferase (DTUPP)
   DTTP + Uridine -> DTDP + UMP + H+  (cytosol)
   Genes: k141_92_48

24. DUTP cytidine 5'-phosphotransferase (DUCYTP)
   Cytidine + DUTP -> CMP + DUDP + H+  (cytosol)
   Genes: k141_92_48

25. Deoxyuridine phosphorylase (DURIPP_1)
   Deoxyuridine + Phosphate <-> 2-Deoxy-D-ribose 1-phosphate + Uracil  (cytosol)
   Genes: k141_55_14 or k141_55_23

26. Purine-nucleoside phosphorylase (Deoxyadenosine) (PUNP2_1)
   Deoxyadenosine + Phosphate <-> 2-Deoxy-D-ribose 1-phosphate + Adenine  (cytosol)
   Genes: k141_55_14

27. Purine-nucleoside phosphorylase (Deoxyguanosine) (PUNP4_1)
   Deoxyguanosine + Phosphate <-> 2-Deoxy-D-ribose 1-phosphate + Guanine  (cytosol)
   Genes: k141_55_14

28. Purine-nucleoside phosphorylase (Deoxyinosine) (PUNP6_1)
   Deoxyinosine + Phosphate <-> 2-Deoxy-D-ribose 1-phosphate + Hypoxanthine  (cytosol)
   Genes: k141_55_14

29. Purine-nucleoside phosphorylase (Inosine) (PUNP5_1)
   Inosine + Phosphate <-> Hypoxanthine + Alpha-D-Ribose 1-phosphate  (cytosol)
   Genes: k141_55_14

30. Purine-nucleoside phosphorylase (Adenosine) (PUNP1_1)
   Adenosine + Phosphate <-> Adenine + Alpha-D-Ribose 1-phosphate  (cytosol)
   Genes: k141_55_14

31. Purine-nucleoside phosphorylase (Xanthosine) (PUNP7_1)
   Phosphate + Xanthosine <-> Alpha-D-Ribose 1-phosphate + Xanthine  (cytosol)
   Genes: k141_55_14

32. Pyrimidine-nucleoside phosphorylase (cytosine) (PYNP1_1)
   Cytidine + Phosphate <-> Cytosine + Alpha-D-Ribose 1-phosphate  (cytosol)
   Genes: k141_55_23

33. DUTP uridine 5'-phosphotransferase (DUUPP)
   DUTP + Uridine -> DUDP + UMP + H+  (cytosol)
   Genes: k141_92_48

34. Glutamyl-tRNA synthetase (GLUTRS_3)
   ATP + L-Glutamate + TRNA (Glu) -> AMP + L-Glutamyl-tRNA(Glu) + Diphosphate  (cytosol)
   Genes: k141_71_6

35. 5-Methylcytosine aminohydrolase (MCSNAH), EC 3.5.4.1
   5-Methylcytosine + H2O + H+ -> Ammonium + Thymine  (cytosol)
   Genes: k141_112_44

36. Nucleoside triphosphate pyrophosphorylase (ditp) (NTPP10_1)
   DITP(4-) + H2O -> DIMP C10H12N4O7P + Diphosphate + H+  (cytosol)
   Genes: k141_99_12

37. Nucleoside triphosphate pyrophosphorylase (xtp) (NTPP11_1)
   H2O + XTP -> Diphosphate + Xanthosine 5'-phosphate + H+  (cytosol)
   Genes: k141_99_12

38. Nucleoside triphosphate pyrophosphorylase (dgtp) (NTPP1_1)
   DGTP + H2O -> DGMP + Diphosphate + H+  (cytosol)
   Genes: k141_99_12

39. Nucleoside triphosphate pyrophosphorylase (gtp) (NTPP2_1)
   GTP + H2O -> GMP + Diphosphate + H+  (cytosol)
   Genes: k141_99_12

40. Nucleoside triphosphate pyrophosphorylase (utp) (NTPP8_1)
   H2O + UTP -> Diphosphate + UMP + H+  (cytosol)
   Genes: k141_99_12

41. Nucleoside triphosphate pyrophosphorylase (itp) (NTPP9_1)
   H2O + ITP -> IMP + Diphosphate + H+  (cytosol)
   Genes: k141_99_12

42. Purine-nucleoside phosphorylase (Guanosine) (PUNP3_1)
   Guanosine + Phosphate -> Guanine + Alpha-D-Ribose 1-phosphate  (cytosol)
   Genes: k141_55_14

43. Pyrimidine-nucleoside phosphorylase (uracil) (PYNP2r_1)
   Phosphate + Uridine -> Alpha-D-Ribose 1-phosphate + Uracil  (cytosol)
   Genes: k141_55_23

44. UTP cytidine 5'-phosphotransferase (UCPP)
   Cytidine + UTP -> CMP + UDP + H+  (cytosol)
   Genes: k141_92_48

45. DCTP uridine 5'-phosphotransferase (UDCTPP)
   DCTP + Uridine -> DCDP + UMP + H+  (cytosol)
   Genes: k141_92_48

46. UTP uridine 5'-phosphotransferase (UDUPP)
   Uridine + UTP -> UDP + UMP + H+  (cytosol)
   Genes: k141_92_48

47. Uridine kinase (ATP:Uridine) (URIK1_1)
   ATP + Uridine -> ADP + UMP + H+  (cytosol)
   Genes: k141_92_48

48. Uridine kinase (GTP:Uridine) (URIK2_1)
   GTP + Uridine -> GDP + UMP + H+  (cytosol)
   Genes: k141_92_48

49. Uridine kinase (ITP:Uridine) (URIK3_1)
   ITP + Uridine -> IDP + UMP + H+  (cytosol)
   Genes: k141_92_48

50. ITP cytidine 5'-phosphotransferase (UUPP)
   Cytidine + ITP -> CMP + IDP + H+  (cytosol)
   Genes: k141_49_78

Genes: k141_182_23, k141_106_65, k141_180_73, k141_180_74, k141_62_11, k141_49_137, k141_79_35, k141_92_48, k141_180_34, k141_57_9, k141_133_5, k141_62_6, k141_62_7, k141_106_45, k141_55_14, k141_55_23, k141_71_6, k141_112_44, k141_111_50, k141_99_12, k141_49_78